A KEGG organism pathway
Organism: Nakamurella antarctica (Prokaryotes > Bacteria > Actinomycetota > Nakamurella)
Derived from the reference map by orthology, which does not show that the pathway is active here.
Only part of this genome's gene assignments is listed here.

Reaction sequence 1 (genes listed for only part of it)
1) Nitrate => Nitrite. Nitrite + Acceptor + H2O <=> Nitrate + Reduced acceptor (R00798, EC 1.7.99.-). Catalysed by nitrate reductase / nitrite oxidoreductase, alpha subunit: EH165_14325; nitrate reductase / nitrite oxidoreductase, beta subunit: narH (EH165_14320); nitrate reductase gamma subunit: narI (EH165_14310). Alternatively: Nitrate + Hydroquinone <=> Nitrite + Quinone + H2O (R09497, EC 1.7.5.1). Catalysed by nitrate reductase / nitrite oxidoreductase, alpha subunit: EH165_14325; nitrate reductase / nitrite oxidoreductase, beta subunit: narH; nitrate reductase gamma subunit: narI.
2) Nitrite => Ammonia. Reaction R00787 or R05712.

The pathway described above: Nitrogen cycle - Nakamurella antarctica
KEGG pathway nak01310
Class: Pathway map

This map is essentially the same as map00910 Nitrogen metabolism, but an emphasis here is how chemical compounds are transformed as a biogeochemical cycle and how different microorganisms are involved in specific transformation processes represented by KEGG module M numbers. They include: nitrogen fixation of converting atmospheric nitrogen to ammonia by diazotrophs, such as Rhizobium and Klebsiella, nitrification or oxidation of ammonia to nitrite and nitrate by denitrifying bacteria, such as Nitrosospira, denitrification or reduction of nitrate ultimately to molecular nitrogen by denitrifying bacteria, such as Pseudomonas, dissimilatory nitrate reduction from nitrate to ammonia by many bacteria including Enterobacteria, and annamox or anaerobic ammonium oxidation for conversion of nitrite and ammonium ion directly to molecular nitrogen by certain Planctomycetota. In the nitrogen cycle, eukaryotes are involved only in the energy-consuming assimilatory nitrate reduction. More details of organism groups responsible for each transformation step can be viewed from Taxonomy mapping.
